Triacylglycerol Degradation TG(20:1(11Z)/20:1(11Z)/18:0) (SMP0013714, PW014578)

Organism: Arabidopsis thaliana
Category: Metabolite Pathway / Metabolic

Steps:
1. Water + TG(20:1(11Z)/20:1(11Z)/18:0) => Stearic acid + Hydrogen Ion + DG(20:1(11Z)/20:1(11Z)/0:0); catalyst: triacylglycerol lipase (SDP1); EC 3.1.1.3
2. Water + DG(20:1(11Z)/20:1(11Z)/0:0) => Hydrogen Ion + 11Z-Eicosenoic acid + MG(0:0/20:1(11Z)/0:0); catalyst: diglyceride lipase (?); EC 3.1.1.34/3.1.1.79
3. MG(0:0/20:1(11Z)/0:0) => MG(20:1(11Z)/0:0/0:0); spontaneous
4. Water + MG(20:1(11Z)/0:0/0:0) => Glycerol + Hydrogen Ion + 11Z-Eicosenoic acid; catalyst: acylhydrolase (DSEL); EC 3.1.1.23
5. Glycerol + Adenosine triphosphate <=> Adenosine diphosphate + Hydrogen Ion + Glycerol 3-phosphate; catalyst: glycerol kinase (NHO1); EC 2.7.1.30
6. Transport: Glycerol 3-phosphate [Cytosol] => Glycerol 3-phosphate [Mitochondrial Inner Membrane]; transporter: glycerol 3-phosphate transporter (?)
7. Glycerol 3-phosphate + an electron-transfer quinone => Glycerone phosphate + electron-transfer quinol; catalyst: glycerol-3-phosphate dehydrogenase (SDP6); EC 1.1.5.3

Linked pathways:
diacylglycerol and triacylglycerol biosynthesis via TG(20:1(11Z)/20:1(11Z)/18:0)

Proteins:
glycerol kinase (NHO1, Q9M8L4); acylhydrolase (DSEL, O49523); glycerol 3-phosphate transporter (?, Z0Z000); glycerol-3-phosphate dehydrogenase (SDP6, Q9SS48); diglyceride lipase (?, Z0Z000); triacylglycerol lipase (SDP1, Q9LZA6)

Metabolites:
11Z-Eicosenoic acid; Adenosine diphosphate; Adenosine triphosphate; DG(20:1(11Z)/20:1(11Z)/0:0); Glycerol; Glycerol 3-phosphate; Glycerone phosphate; Hydrogen Ion; MG(0:0/20:1(11Z)/0:0); MG(20:1(11Z)/0:0/0:0); Stearic acid; TG(20:1(11Z)/20:1(11Z)/18:0); Water; an electron-transfer quinone; electron-transfer quinol

Summary:
In higher plants, the primary seed storage reserve is triacylglycerol rather than carbohydrates. Thus, triacylglycerol degradation is an important pathway from which plants obtain energy for growth. First, triacylglycerol lipase, an enzyme localized to the oil body (storage vacuole) membrane, catalyzes the conversion of a triglyceride into a 1,2-diglyceride. Second, the predicted enzyme diglyceride lipase (coloured orange in the image) is theorized to catalyze the conversion of a 1,2-diglyceride iinto a 2-acylglycerol. Third, a 2-acylglycerol is spontaneously converted into a 1-monoglyceride. Fourth, acylhydrolase catalyzes the conversion of a 1-monoglyceride into glycerol. Fifth, glycerol kinase catalyzes the conversion of glycerol into glycerol 3-phosphate. Sixth, glycerol-3-phosphate dehydrogenase (coloured dark green in the image), localized to the mitochondrial inner membrane, catalyzes the conversion of glycerol 3-phosphate into glycerone phosphate.

References:
PMID 22303259, PMID 21477884, PMID 14756771, PMID 12586344, PMID 11130712, PMID 27862469, PMID 11130713